One subsystem of AGORA2 Enterococcus faecium 1231501, a genome-scale metabolic model of Enterococcus faecium 1231501, version 2.01: 61 reactions and 42 genes.

1. dTDP-4-amino-4,6-dideoxy-D-glucose ammonia-lyase(dTDP-3-oxo-4,6-dideoxy-D-glucose-forming)
   dTDP-4-amino-4,6-dideoxy-D-galactose <-> dTDP-3-oxo-4,6-dideoxy-D-glucose + Ammonium  (cytosol)
   Genes: WP_002306180.1 or EFRG_RS07325

2. R07384
   CMP + 2 H+ + Plasmenylethanolamine <-> 1-Alkenyl-2-acylglycerol + CDP-ethanolamine(1-)  (cytosol)
   Genes: mraY [WP_002286639.1] or EFRG_RS13165

3. CDP-glycerol polyglycerophosphate glycerophosphotransferase
   N-Acetyl-beta-D-mannosaminyl-1,4-N-acetyl-D- glucosaminyldiphosphoundecaprenol + 45 CDPglycerol <-> 45 CMP + 45 H+ + Prenol-45n teichoic acid  (cytosol)

4. D-alanine-polyphosphoribitol ligase
   45 D-alanine + 45 ATP + Prenol-45n teichoic acid -> 45 AMP + 45 H2O + 45 Diphosphate + Prenol-45n teichoic acid-alanine substituted  (cytosol)
   Genes: (dltC [WP_002288092.1] or EFRG_RS12670) and EFRG_RS12665 and EFRG_RS12675 and (EFRG_RS12660 or EFRG_RS12655)

5. Teichoic acid D-alanine substituted export
   Peptidoglycan polymer (n-1 subunits) + Prenol-45n teichoic acid-alanine substituted <-> glycerol teichoic acid (n=45), linked, D-ala substituted + Undecaprenyl phosphate  (cytosol)
   Genes: EFRG_RS13375 and (EFRG_RS14135 or EFRG_RS13380)

6. UDP-N-acetylglucosamine:undecaprenylphosphate N-acetylglucosamine -1-phosphate transferase, EC 2.7.8.33
   UDP-N-acetyl-alpha-D-glucosamine(2-) + Undecaprenyl phosphate -> UMP + Undecaprenyl diphospho N-acetyl-glucosamine  (cytosol)
   Genes: EFRG_RS13325

7. Minor teichoic acid synthesis (n=30)
   H2O + 30 UDP-N-acetyl-D-galactosamine(2-) + 30 UDPglucose <-> minor teichoic acid (acetylgalactosamine glucose phosphate, n=30) + 30 UDP + 30 UMP  (cytosol)

8. phospho-N-acetylmuramoyl-pentapeptide-transferase (gamma-glutamate), EC 2.7.8.13
   UDP-N-acetylmuramoyl-L-alanyl-gamma-D-glutamyl-L-lysyl-D-alanyl-D-alanine + Undecaprenyl phosphate -> Undecaprenyl-diphospho-N-acetylmuramoyl-L-alanyl-gamma-D-glutamyl-L-lysyl-D-alanyl-D-alanine + UMP  (cytosol)
   Genes: EFRG_RS13165 or mraY [WP_002286639.1]

9. UDP-N-acetylglucosamine-N-acetylmuramyl-(pentapeptide)pyrophosphoryl-undecaprenol N-acetylglucosamine transferase, EC 2.4.1.227
   Undecaprenyl-diphospho-N-acetylmuramoyl-L-alanyl-gamma-D-glutamyl-L-lysyl-D-alanyl-D-alanine + UDP-N-acetyl-alpha-D-glucosamine(2-) -> H+ + Undecaprenyl-diphospho-N-acetylmuramoyl-(N-acetylglucosamine)-L-alanyl-gamma-D-glutamyl-L-lysyl-D-alanyl-D-alanine + UDP  (cytosol)
   Genes: EFRG_RS13175 or WP_002325465.1

10. glutamine synthetase (uaaGgla), EC 6.3.1.2
   ATP + Ammonium + Undecaprenyl-diphospho-N-acetylmuramoyl-(N-acetylglucosamine)-L-alanyl-gamma-D-glutamyl-L-lysyl-D-alanyl-D-alanine -> ADP + H+ + phosphate + Undecaprenyl-diphospho-N-acetylmuramoyl-(N-acetylglucosamine)-L-alanyl-D-isoglutaminyl-L-lysyl-D-alanyl-D-alanine  (cytosol)
   Genes: EFRG_RS12480

11. phospho-N-acetylmuramoyl-pentapeptide-transferase (meso-2,6-diaminopimelate), EC 2.7.8.13
   Undecaprenyl phosphate + UDP-N-acetylmuramoyl-L-alanyl-D-glutamyl-meso-2,6-diaminopimeloyl-D-alanyl-D-alanine -> Undecaprenyl-diphospho-N-acetylmuramoyl-L-alanyl-D-glutamyl-meso-2,6-diaminopimeloyl-D-alanyl-D-alanine + UMP  (cytosol)
   Genes: EFRG_RS13165 or mraY [WP_002286639.1]

12. UDP-N-acetylglucosamine-N-acetylmuramyl-(pentapeptide)pyrophosphoryl-undecaprenol N-acetylglucosamine transferase, EC 2.4.1.227
   UDP-N-acetyl-alpha-D-glucosamine(2-) + Undecaprenyl-diphospho-N-acetylmuramoyl-L-alanyl-D-glutamyl-meso-2,6-diaminopimeloyl-D-alanyl-D-alanine -> H+ + Undecaprenyl-diphospho-N-acetylmuramoyl-(N-acetylglucosamine)-L-ala-D-glu-meso-2,6-diaminopimeloyl-D-ala-D-ala + UDP  (cytosol)
   Genes: EFRG_RS13175 or WP_002325465.1

13. glutamine synthetase (uaagmda), EC 6.3.1.2
   ATP + Ammonium + Undecaprenyl-diphospho-N-acetylmuramoyl-(N-acetylglucosamine)-L-ala-D-glu-meso-2,6-diaminopimeloyl-D-ala-D-ala -> ADP + H+ + phosphate + Undecaprenyl-diphospho-N-acetylmuramoyl-(N-acetylglucosamine)-L-alanyl-D-glutaminyl-meso-2,6-diaminopimeloyl-D-alanyl-D-alanine  (cytosol)
   Genes: EFRG_RS12480

14. Peptidoglycan subunit synthesis
   Peptidoglycan polymer (n-1 subunits) + H+ + Undecaprenyl-diphospho-N-acetylmuramoyl-(N-acetylglucosamine)-L-ala-D-glu-meso-2,6-diaminopimeloyl-D-ala-D-ala -> Peptidoglycan polymer (n subunits) + CO2 + Undecaprenyl diphosphate  (cytosol)
   Genes: EFRG_RS07715 or EFRG_RS18985 or EFRG_RS10645

15. undecaprenyl-diphosphatase, EC 3.6.1.27
   H2O + Undecaprenyl diphosphate -> H+ + phosphate + Undecaprenyl phosphate  (cytosol)
   Genes: EFRG_RS10975 or WP_002298973.1

16. Teichoic acid glucose substituted export
   Peptidoglycan polymer (n-1 subunits) + Prenol-45n teichoic acid-glucose substituted <-> glycerol teichoic acid (n=45), linked, glucose substituted + Undecaprenyl phosphate  (cytosol)
   Genes: EFRG_RS13375 and (EFRG_RS13380 or EFRG_RS14135)

17. Teichoic acid unsubstituted export
   Peptidoglycan polymer (n-1 subunits) + Prenol-45n teichoic acid <-> glycerol teichoic acid (n=45), linked, unsubstituted + Undecaprenyl phosphate  (cytosol)
   Genes: (EFRG_RS13380 or EFRG_RS14135) and EFRG_RS13375

18. Polyglycerol-phosphate alpha-glucosyltransferase
   Prenol-45n teichoic acid + 45 UDPglucose <-> 45 H+ + Prenol-45n teichoic acid-glucose substituted + 45 UDP  (cytosol)

19. Ethanolamine ammonia-lyase, EC 4.3.1.7
   Ethanolamine -> Acetaldehyde + Ammonium  (cytosol)
   Genes: WP_002306865.1 or EFRG_RS11210

20. glucosamine-1-phosphate N-acetyltransferase, EC 2.3.1.157
   Acetyl-CoA + D-Glucosamine 1-phosphate -> N-Acetyl-D-glucosamine 1-phosphate + CoA + H+  (cytosol)
   Genes: 565658.4.2285_5_4.peg

21. glutamine synthetase (uaaAgld), EC 6.3.1.2
   ATP + Ammonium + Undecaprenyl-diphospho-N-acetylmuramoyl-(N-acetylglucosamine)-L-alanyl-D-glutamyl-L-lysyl-D-alanyl-D-alanine -> ADP + H+ + phosphate + Undecaprenyl-diphospho-N-acetylmuramoyl-(N-acetylglucosamine)-L-alanyl-D-glutaminyl-L-lysyl-D-alanyl-D-alanine  (cytosol)
   Genes: EFRG_RS12480

22. Hexadecanoyl(palmitoyl)-glycerol-3-phosphate O-acyltransferase
   Glycerol 3-phosphate + fa6coa,Iso-C16:0 CoA Isohexadecanoyl-CoA <-> 1-hexadecanoyl-sn-glycerol 3-phosphate + CoA  (cytosol)
   Genes: plsY [WP_002296995.1] or (EFRG_RS15560 and EFRG_RS11485)

23. isoheptadecanoyl-UDP-glucosyltransferase (monoglucosyl)
   1,2-Diisoheptadecanoyl-sn-glycerol + UDPglucose <-> H+ + Monoglucosyl-1,2 diisoheptadecanoylglycerol + UDP  (cytosol)

24. isoheptadecanoyl-UDP-glucosyltransferase (diglucosyl)
   Monoglucosyl-1,2 diisoheptadecanoylglycerol + UDPglucose <-> Diglucosyl-1,2 diisoheptadecanoylglycerol + H+ + UDP  (cytosol)

25. isoheptadecanoyl-lipoteichoic acid synthesis (n=24), linked, unsubstituted, EC 2.7.8.12
   24 CDPglycerol + Diglucosyl-1,2 diisoheptadecanoylglycerol <-> 24 CMP + 24 H+ + Isoheptadecanoyllipoteichoic acid (n=24), linked, unsubstituted  (cytosol)

26. Isoheptadecanoyl-lipoteichoic acid synthesis n=24 linked glucose substituted
   Isoheptadecanoyllipoteichoic acid (n=24), linked, unsubstituted + 24 UDPglucose <-> 24 H+ + Isoheptadecanoyllipoteichoic acid (n=24), linked, glucose substituted + 24 UDP  (cytosol)

27. Isoheptadecanoyl-lipoteichoic acid synthesis n=24 unlinked D-alanine substituted
   24 D-alanine + 24 ATP + Isoheptadecanoyllipoteichoic acid (n=24), linked, unsubstituted -> 24 AMP + 24 H2O + Isoheptadecanoyllipoteichoic acid (n=24), linked, D-alanine substituted + 24 Diphosphate  (cytosol)
   Genes: EFRG_RS12675

28. isoheptadecanoyl-lipoteichoic acid synthesis (n=24), linked, N-acetylglucosamine substituted, EC 2.7.8.-
   Isoheptadecanoyllipoteichoic acid (n=24), linked, unsubstituted + 24 UDP-N-acetyl-alpha-D-glucosamine(2-) <-> 24 H+ + Isoheptadecanoyllipoteichoic acid (n=24), linked, N-acetyl-D-glucosamine + 24 UDP  (cytosol)
   Genes: EFRG_RS13325

29. phosphoglucosamine mutase, EC 5.4.2.10
   D-Glucosamine 1-phosphate <-> D-Glucosamine 6-phosphate  (cytosol)
   Genes: 565658.4.516_3.peg or 565658.4.591_3.peg

30. Stearoyl-glycerol-3-phosphate O-acyltransferase
   Glycerol 3-phosphate + Stearoyl-CoA (n-C18:0CoA) -> 1-octadecanoyl-sn-glycerol 3-phosphate + CoA  (cytosol)
   Genes: plsY [WP_002296995.1] or (EFRG_RS15560 and EFRG_RS11485)

31. Stearoyl-UDP-glucosyltransferase monoglucosyl
   1,2-Diacyl-sn-glycerol (dioctadecanoyl, n-C18:0) + UDPglucose -> H+ + Monoglucosyl-1,2 distearoylglycerol + UDP  (cytosol)

32. Stearoyl-UDP-glucosyltransferase diglucosyl
   Monoglucosyl-1,2 distearoylglycerol + UDPglucose -> Diglucosyl-1,2 distearoylglycerol + H+ + UDP  (cytosol)

33. stearoyl-lipoteichoic acid synthesis (n=24), linked, unsubstituted, EC 2.7.8.12
   24 CDPglycerol + Diglucosyl-1,2 distearoylglycerol <-> 24 CMP + 24 H+ + Stearoyllipoteichoic acid (n=24), linked, unsubstituted  (cytosol)

34. Stearoyl-lipoteichoic acsd synthesis n=24 linked glucose substituted
   Stearoyllipoteichoic acid (n=24), linked, unsubstituted + 24 UDPglucose <-> 24 H+ + Stearoyllipoteichoic acid (n=24), linked, glucose substituted + 24 UDP  (cytosol)

35. Stearoyl-lipoteichoic acid synthesis n=24 unlinked D-alanine substituted
   24 D-alanine + 24 ATP + Stearoyllipoteichoic acid (n=24), linked, unsubstituted -> 24 AMP + 24 H2O + 24 Diphosphate + Stearoyllipoteichoic acid (n=24), linked, D-alanine substituted  (cytosol)
   Genes: EFRG_RS12675

36. stearoyl-lipoteichoic acid synthesis (n=24), linked, N-acetylglucosamine substituted, EC 2.7.8.-
   Stearoyllipoteichoic acid (n=24), linked, unsubstituted + 24 UDP-N-acetyl-alpha-D-glucosamine(2-) <-> 24 H+ + Stearoyllipoteichoic acid (n=24), linked, N-acetyl-D-glucosamine + 24 UDP  (cytosol)
   Genes: EFRG_RS13325

37. Tetradecanoyl-CoA(myristoyl)-glycerol-3-phosphate O-acyltransferase
   Glycerol 3-phosphate + Tetradecanoyl-CoA (n-C14:0CoA) <-> 1-tetradecanoyl-sn-glycerol 3-phosphate + CoA  (cytosol)
   Genes: plsY [WP_002296995.1] or (EFRG_RS15560 and EFRG_RS11485)

38. DTDP-4-Dehydrorhamnose 3, 5-Epimerase, EC 5.1.3.13
   dTDP-4-dehydro-6-deoxy-alpha-D-glucose(2-) -> dTDP-4-dehydro-6-deoxy-L-mannose(2-)  (cytosol)
   Genes: rfbC [WP_002286442.1] or EFRG_RS13350

39. anteisoheptadecanoyl-lipoteichoic acid synthesis (n=24), linked, unsubstituted, EC 2.7.8.12
   24 CDPglycerol + Diglucosyl-1,2 dianteisoheptadecanoylglycerol <-> Anteisoheptadecanoyllipoteichoic acid (n=24), linked, unsubstituted + 24 CMP + 24 H+  (cytosol)

40. Anteisoheptadecanoyl-lipoteichoic acid synthesis n=24 linked glucose substituted
   Anteisoheptadecanoyllipoteichoic acid (n=24), linked, unsubstituted + 24 UDPglucose <-> Anteisoheptadecanoyllipoteichoic acid (n=24), linked, glucose substituted + 24 H+ + 24 UDP  (cytosol)

41. Anteisoheptadecanoyl-lipoteichoic acid synthesis n=24 unlinked D-alanine substituted
   Anteisoheptadecanoyllipoteichoic acid (n=24), linked, unsubstituted + 24 D-alanine + 24 ATP -> Anteisoheptadecanoyllipoteichoic acid (n=24), linked, D-alanine substituted + 24 AMP + 24 H2O + 24 Diphosphate  (cytosol)
   Genes: EFRG_RS12675

42. anteisoheptadecanoyl-lipoteichoic acid synthesis (n=24), linked, N-acetylglucosamine substituted, EC 2.7.8.-
   Anteisoheptadecanoyllipoteichoic acid (n=24), linked, unsubstituted + 24 UDP-N-acetyl-alpha-D-glucosamine(2-) <-> Anteisoheptadecanoyllipoteichoic acid (n=24), linked, N-acetyl-D-glucosamine + 24 H+ + 24 UDP  (cytosol)
   Genes: EFRG_RS13325

43. Myristoyl-lipoteichoic acid synthesis n=24 unlinked D-alanine substituted
   24 D-alanine + 24 ATP + Myristoyllipoteichoic acid (n=24), linked, unsubstituted -> 24 AMP + 24 H2O + Myristoyllipoteichoic acid (n=24), linked, D-alanine substituted + 24 Diphosphate  (cytosol)
   Genes: EFRG_RS12675

44. Palmitoyl-lipoteichoic acid synthesis n=24 unlinked D-alanine substituted
   24 D-alanine + 24 ATP + Palmitoyllipoteichoic acid (n=24), linked, unsubstituted -> 24 AMP + 24 H2O + Palmitoyllipoteichoic acid (n=24), linked, D-alanine substituted + 24 Diphosphate  (cytosol)
   Genes: EFRG_RS12675

45. Anteisopentadecanoyl-lipoteichoic acid synthesis n=24 unlinked D-alanine substituted
   Anteisopentadecanoyllipoteichoic acid (n=24), linked, unsubstituted + 24 D-alanine + 24 ATP -> Anteisopentadecanoyllipoteichoic acid (n=24), linked, D-alanine substituted + 24 AMP + 24 H2O + 24 Diphosphate  (cytosol)
   Genes: EFRG_RS12675

46. Isotetradecanoyl-lipoteichoic acid synthesis n=24 unlinked D-alanine substituted
   24 D-alanine + 24 ATP + Isotetradecanoyllipoteichoic acid (n=24), linked, unsubstituted -> 24 AMP + 24 H2O + Isotetradecanoyllipoteichoic acid (n=24), linked, D-alanine substituted + 24 Diphosphate  (cytosol)
   Genes: EFRG_RS12675

47. Isopentadecanoyl-lipoteichoic acid synthesis n=24 unlinked D-alanine substituted
   24 D-alanine + 24 ATP + Isopentadecanoyllipoteichoic acid (n=24), linked, unsubstituted -> 24 AMP + 24 H2O + Isopentadecanoyllipoteichoic acid (n=24), linked, D-alanine substituted + 24 Diphosphate  (cytosol)
   Genes: EFRG_RS12675

48. Isohexadecanoyl-lipoteichoic acid synthesis n=24 unlinked D-alanine substituted
   24 D-alanine + 24 ATP + Isohexadecanoyllipoteichoic acid (n=24), linked, unsubstituted -> 24 AMP + 24 H2O + Isohexadecanoyllipoteichoic acid (n=24), linked, D-alanine substituted + 24 Diphosphate  (cytosol)
   Genes: EFRG_RS12675

49. myristoyl-lipoteichoic acid synthesis (n=24), linked, N-acetylglucosamine substituted, EC 2.7.8.-
   Myristoyllipoteichoic acid (n=24), linked, unsubstituted + 24 UDP-N-acetyl-alpha-D-glucosamine(2-) <-> 24 H+ + Myristoyllipoteichoic acid (n=24), linked, N-acetyl-D-glucosamine + 24 UDP  (cytosol)
   Genes: EFRG_RS13325

50. palmitoyl-lipoteichoic acid synthesis (n=24), linked, N-acetylglucosamine substituted, EC 2.7.8.-
   Palmitoyllipoteichoic acid (n=24), linked, unsubstituted + 24 UDP-N-acetyl-alpha-D-glucosamine(2-) <-> 24 H+ + Palmitoyllipoteichoic acid (n=24), linked, N-acetyl-D-glucosamine + 24 UDP  (cytosol)
   Genes: EFRG_RS13325

51. anteisopentadecanoyl-lipoteichoic acid synthesis (n=24), linked, N-acetylglucosamine substituted, EC 2.7.8.-
   Anteisopentadecanoyllipoteichoic acid (n=24), linked, unsubstituted + 24 UDP-N-acetyl-alpha-D-glucosamine(2-) <-> Anteisopentadecanoyllipoteichoic acid (n=24), linked, N-acetyl-D-glucosamine + 24 H+ + 24 UDP  (cytosol)
   Genes: EFRG_RS13325

52. isotetradecanoyl-lipoteichoic acid synthesis (n=24), linked, N-acetylglucosamine substituted, EC 2.7.8.-
   Isotetradecanoyllipoteichoic acid (n=24), linked, unsubstituted + 24 UDP-N-acetyl-alpha-D-glucosamine(2-) <-> 24 H+ + Isotetradecanoyllipoteichoic acid (n=24), linked, N-acetyl-D-glucosamine + 24 UDP  (cytosol)
   Genes: EFRG_RS13325

53. isopentadecanoyl-lipoteichoic acid synthesis (n=24), linked, N-acetylglucosamine substituted, EC 2.7.8.-
   Isopentadecanoyllipoteichoic acid (n=24), linked, unsubstituted + 24 UDP-N-acetyl-alpha-D-glucosamine(2-) <-> 24 H+ + Isopentadecanoyllipoteichoic acid (n=24), linked, N-acetyl-D-glucosamine + 24 UDP  (cytosol)
   Genes: EFRG_RS13325

54. isohexadecanoyl-lipoteichoic acid synthesis (n=24), linked, N-acetylglucosamine substituted, EC 2.7.8.-
   Isohexadecanoyllipoteichoic acid (n=24), linked, unsubstituted + 24 UDP-N-acetyl-alpha-D-glucosamine(2-) <-> 24 H+ + Isohexadecanoyllipoteichoic acid (n=24), linked, N-acetyl-D-glucosamine + 24 UDP  (cytosol)
   Genes: EFRG_RS13325

55. UDP-N-acetylenolpyruvoylglucosamine reductase, EC 1.1.1.158
   H+ + NADPH + UDP-N-acetyl-3-O-(1-carboxyvinyl)-D-glucosamine -> NADP+ + UDP-N-acetylmuramate  (cytosol)
   Genes: EFRG_RS06880 or WP_002291437.1

56. UDP-N-acetylmuramoyl-L-alanine synthetase, EC 6.3.2.8
   L-alanine + ATP + UDP-N-acetylmuramate -> ADP + H+ + phosphate + UDP-N-acetylmuramoyl-L-alanine  (cytosol)
   Genes: EFRG_RS09585

57. UDP-N-acetylmuramoyl-L-alanyl-D-glutamate synthetase, EC 6.3.2.9
   ATP + D-Glutamate + UDP-N-acetylmuramoyl-L-alanine -> ADP + H+ + phosphate + UDP-N-acetylmuramoyl-L-alanyl-D-glutamate  (cytosol)
   Genes: WP_002391744.1 or EFRG_RS13170

58. UDP-N-acetylmuramoyl-L-alanyl-D-glutamate:L-lysine ligase
   ATP + L-lysine + UDP-N-acetylmuramoyl-L-alanyl-D-glutamate <-> ADP + H+ + phosphate + UDP-N-acetylmuramoyl-L-alanyl-alpha-D-glutamyl-L-lysine  (cytosol)
   Genes: E6A31_RS08000 [WP_002289886.1] or EFRG_RS08890

59. UDP-N-acetylmuramoyl-L-alanyl-D-glutamyl-meso-2,6-diaminopimelate synthetase, EC 6.3.2.13
   meso-2,6-Diaminoheptanedioate + ATP + UDP-N-acetylmuramoyl-L-alanyl-D-glutamate -> ADP + H+ + phosphate + UDP-N-acetylmuramoyl-L-alanyl-D-gamma-glutamyl-meso-2,6-diaminopimelate  (cytosol)
   Genes: WP_025476784.1

60. UDP-N-acetylmuramoyl-L-alanyl-D-glutamyl-meso-2,6-diaminopimeloyl-D-alanyl-D-alanine synthetase, EC 6.3.2.15
   D-Alanyl-D-alanine + ATP + UDP-N-acetylmuramoyl-L-alanyl-D-gamma-glutamyl-meso-2,6-diaminopimelate -> ADP + H+ + phosphate + UDP-N-acetylmuramoyl-L-alanyl-D-glutamyl-meso-2,6-diaminopimeloyl-D-alanyl-D-alanine  (cytosol)
   Genes: WP_002307392.1

61. Undecaprenyl diphosphate synthase, EC 2.5.1.31
   Farnesyl diphosphate + 8 Isopentenyl diphosphate -> 8 Diphosphate + Undecaprenyl diphosphate  (cytosol)
   Genes: EFRG_RS09025

Genes: EFRG_RS13325, WP_002306180.1, EFRG_RS07325, dltC, EFRG_RS12670, EFRG_RS12665, EFRG_RS12675, EFRG_RS12660, EFRG_RS12655, E6A31_RS08000, EFRG_RS08890, mraY, EFRG_RS13165, WP_002306865.1, EFRG_RS11210, 565658.4.2285_5_4.peg, EFRG_RS12480, plsY, EFRG_RS15560, EFRG_RS11485, EFRG_RS07715, EFRG_RS18985, EFRG_RS10645, 565658.4.516_3.peg, 565658.4.591_3.peg, rfbC, EFRG_RS13350, EFRG_RS13375, EFRG_RS14135, EFRG_RS13380, WP_025476784.1, EFRG_RS13175, WP_002325465.1, WP_002391744.1, EFRG_RS13170, EFRG_RS09585, EFRG_RS06880, WP_002291437.1, EFRG_RS10975, WP_002298973.1, EFRG_RS09025, WP_002307392.1

Subsystem: Cell wall biosynthesis